One subsystem of 939 (emmaatlls/git_repository_emma), a genome-scale metabolic model of an organism or community that the file does not name: 3 reactions and 4 genes.
The model file names no subsystems; reactions are grouped by the subsystem or pathway that their identifiers have in BiGG, VMH, KEGG or MetaCyc, so a group may be only a fragment of its pathway.

reaction | equation | compartment | EC | gene rule | PMID
Phosphoribosylamine---glycine ligase | ATP + Glycine + 5-Phospho-beta-D-ribosylamine <-> ADP + N1-(5-Phospho-D-ribosyl)glycinamide + H+ + Phosphate | cytosol | 6.3.4.13 | GFFONJ_00274 | -
Phosphoribosylformylglycinamidine cyclo-ligase | ATP + 2-(Formamido)-N1-(5-phospho-D-ribosyl)acetamidine -> ADP + 5-amino-1-(5-phospho-D-ribosyl)imidazole + Phosphate + H+ | cytosol | 6.3.3.1 | GFFONJ_03452 | -
Phosphoribosylaminoimidazole carboxylase  ATP dependent | 5-amino-1-(5-phospho-D-ribosyl)imidazole + ATP + CO2 + H2O -> 5-amino-1-(5-phospho-D-ribosyl)imidazole-4-carboxylate + ADP + 2 H+ + Phosphate | cytosol | - | GFFONJ_01623 or (GFFONJ_01622 and GFFONJ_01623) | -

Subsystem: Purine metabolism (De novo)